KBase model GCF_000020645.1: Glycerolipid metabolism
Organism: Pelodictyon phaeoclathratiforme BU-1
4 reactions and 4 genes.
The model file names no subsystems; reactions are grouped by the subsystem or pathway that their identifiers have in BiGG, VMH, KEGG or MetaCyc, so a group may be only a fragment of its pathway.

reaction | equation | compartment | EC | gene rule | PMID
glycerol:NAD+ 2-oxidoreductase | NAD + Glycerol <=> NADH + H+ + Glycerone | cytosol | 1.1.1.6 | PPHA_RS05175 | -
ATP:glycerol 3-phosphotransferase | ATP + Glycerol <=> ADP + H+ + Glycerol-3-phosphate | cytosol | 2.7.1.30 | PPHA_RS12930 | -
Glycerol:NAD+ oxidoreductase | NAD + Glycerol <=> NADH + H+ + D-Glyceraldehyde | cytosol | 1.1.1.-, 1.1.1.1, 1.1.1.21 | PPHA_RS07350 | -
D-Glyceraldehyde:NAD+ oxidoreductase | H2O + NAD + D-Glyceraldehyde => NADH + 2 H+ + Glycerate | cytosol | 1.2.1.3 | PPHA_RS12280 | -

Genes: PPHA_RS05175, PPHA_RS12930, PPHA_RS07350, PPHA_RS12280